# Cardiolipin Biosynthesis CL(i-13:0/a-25:0/a-17:0/i-24:0) (SMP0056631, PW057549)

Organism: Homo sapiens
Category: Disease

## Summary
Cardiolipin (CL) is an important component of the inner mitochondrial membrane where it constitutes about 20% of the total lipid composition. It is essential for the optimal function of numerous enzymes that are involved in mitochondrial energy metabolism. (Wikipedia) Cardiolipin biosynthesis occurs mainly in the mitochondria, but there also exists an alternative synthesis route for CDP-diacylglycerol that takes place in the endoplasmic reticulum. This second route may supplement this pathway. All membrane-localized enzymes are coloured dark green in the image. First, dihydroxyacetone phosphate (or glycerone phosphate) from glycolysis is used by the cytosolic enzyme glycerol-3-phosphate dehydrogenase [NAD(+)] to synthesize sn-glycerol 3-phosphate. Second, the mitochondrial outer membrane enzyme glycerol-3-phosphate acyltransferase esterifies an acyl-group to the sn-1 position of sn-glycerol 3-phosphate to form 1-acyl-sn-glycerol 3-phosphate (lysophosphatidic acid or LPA). Third, the enzyme 1-acyl-sn-glycerol-3-phosphate acyltransferase converts LPA into phosphatidic acid (PA or 1,2-diacyl-sn-glycerol 3-phosphate) by esterifying an acyl-group to the sn-2 position of the glycerol backbone. PA is then transferred to the inner mitochondrial membrane to continue cardiolipin synthesis. Fourth, magnesium-dependent phosphatidate cytidylyltransferase catalyzes the conversion of PA into CDP-diacylglycerol. Fifth, CDP-diacylglycerol--glycerol-3-phosphate 3-phosphatidyltransferase synthesizes phosphatidylglycerophosphate (PGP). Sixth, phosphatidylglycerophosphatase and protein-tyrosine phosphatase dephosphorylates PGP to form phosphatidylglycerol (PG). Last, cardiolipin synthase catalyzes the synthesis of cardiolipin by transferring a phosphatidyl group from a second CDP-diacylglycerol to PG. It requires a divalent metal cation cofactor. Newly synthesized cardiolipins undergo remodeling, a process carried out by the enzyme tafazzin. A mutated tafazzin gene disrupts this post-synthetic remodeling and causes Barth syndrome (BTHS), an X-linked human disease (PMID: 16973164). BTHS patients seem to lack acyl specificity and consequently, many potential cardiolipin species can exist (PMID: 16226238).

## Proteins
Phosphatidate cytidylyltransferase 2 (CDS2, O95674); Cardiolipin synthase (CRLS1, Q9UJA2); CDP-diacylglycerol--glycerol-3-phosphate 3-phosphatidyltransferase, mitochondrial (PGS1, Q32NB8); Glycerol-3-phosphate acyltransferase 1, mitochondrial (GPAM, Q9HCL2); Glycerol-3-phosphate dehydrogenase [NAD(+)], cytoplasmic (GPD1, P21695); Phosphatidylglycerophosphatase and protein-tyrosine phosphatase 1 (PTPMT1, Q8WUK0); 1-acyl-sn-glycerol-3-phosphate acyltransferase epsilon (AGPAT5, Q9NUQ2)

## Metabolites
Anteisopentacosanoyl-CoA; CDP-DG(a-17:0/i-24:0); CDP-DG(i-13:0/a-25:0); CL(i-13:0/a-25:0/a-17:0/i-24:0); Coenzyme A; Cytidine monophosphate; Cytidine triphosphate; Dihydroxyacetone phosphate; Glycerol 3-phosphate; Hydrogen Ion; Isotridecanoyl-CoA; LPA(i-13:0/0:0); NAD; NADH; PA(i-13:0/a-25:0); PG(i-13:0/a-25:0); PGP(i-13:0/a-25:0); Phosphate; Pyrophosphate; Water

## Reactions
1. NADH + Dihydroxyacetone phosphate + Hydrogen Ion => NAD + Glycerol 3-phosphate; catalysed by Glycerol-3-phosphate dehydrogenase [NAD(+)], cytoplasmic (GPD1)
2. Isotridecanoyl-CoA + Glycerol 3-phosphate => Coenzyme A + LPA(i-13:0/0:0); catalysed by Glycerol-3-phosphate acyltransferase 1, mitochondrial (GPAM)
3. LPA(i-13:0/0:0) + Anteisopentacosanoyl-CoA => Coenzyme A + PA(i-13:0/a-25:0); catalysed by 1-acyl-sn-glycerol-3-phosphate acyltransferase epsilon (AGPAT5)
4. Cytidine triphosphate + PA(i-13:0/a-25:0) => CDP-DG(i-13:0/a-25:0) + Pyrophosphate; catalysed by Phosphatidate cytidylyltransferase 2 (CDS2); EC 2.7.7.41
5. CDP-DG(i-13:0/a-25:0) + Glycerol 3-phosphate => Cytidine monophosphate + PGP(i-13:0/a-25:0); catalysed by CDP-diacylglycerol--glycerol-3-phosphate 3-phosphatidyltransferase, mitochondrial (PGS1); EC 2.7.8.5
6. Water + PGP(i-13:0/a-25:0) => PG(i-13:0/a-25:0) + Phosphate; catalysed by Phosphatidylglycerophosphatase and protein-tyrosine phosphatase 1 (PTPMT1)
7. CDP-DG(a-17:0/i-24:0) + PG(i-13:0/a-25:0) => Cytidine monophosphate + CL(i-13:0/a-25:0/a-17:0/i-24:0); catalysed by Cardiolipin synthase (CRLS1)

## Linked pathways
Glycolysis via Dihydroxyacetone phosphate

## References
PMID 16678169, PMID 21173190, PMID 22409430, PMID 18238778, PMID 16460752, PMID 24549054, PMID 7772607, PMID 14702039, PMID 17974005